One subsystem of Alcanivorax-pacificus (paromita98/RECONSTRUCTION-OF-GENOME-SCALE-METABOLIC-MODEL), a genome-scale metabolic model of Isoalcanivorax pacificus: 3 reactions.

1. sulfoquinovose isomerase, EC 5.3.1.31
   6-deoxy-6-sulfo-D-glucopyranose ⇌ 6-deoxy-6-sulfo-D-fructofuranose  (cytosol)

2. sulfofructose kinase, EC 2.7.1.184
   ATP + 6-deoxy-6-sulfo-D-fructofuranose → H+ + ADP + 6-deoxy-1-O-phosphonato-6-sulfonato-D-fructofuranose  (cytosol)

3. sulfofructosephosphate aldolase, EC 4.1.2.57
   6-deoxy-1-O-phosphonato-6-sulfonato-D-fructofuranose → Glycerone-phosphate + 2-Hydroxy-3-oxopropane-1-sulfonate  (cytosol)

Subsystem: sulfoquinovose degradation VI